Saccharomyces cerevisiae-O-971.6734299392424 (SandraCastilloPriego/CarveFungi): Phenylalanine metabolism
Organism: Saccharomyces cerevisiae
8 reactions and 14 genes.
The model file names no subsystems; reactions are grouped by the subsystem or pathway that their identifiers have in BiGG, VMH, KEGG or MetaCyc, so a group may be only a fragment of its pathway.

reaction | equation | compartment | EC | gene rule | PMID
Aldehyde:NADP+ oxidoreductase (1.2.1.5) | water + NADP(3-) + phenylacetaldehyde => 2 H+ + NADPH(4-) + phenylacetate | cytosol | 1.2.1.5 | NP_013892.1 or NP_015264.1 or NP_013893.1 | -
Aldehyde:NADP+ oxidoreductase (1.2.1.5) | water + NADP(3-) + phenylacetaldehyde => 2 H+ + NADPH(4-) + phenylacetate | mitochondrion | 1.2.1.5 | NP_015019.1 or NP_010996.2 | -
Phenylacetaldehyde:NAD+ oxidoreductase (1.2.1.5|1.2.1.39) | water + NAD(1-) + phenylacetaldehyde => 2 H+ + NADH(2-) + phenylacetate | cytosol | 1.2.1.5, 1.2.1.39 | NP_013892.1 or NP_015264.1 or NP_013893.1 | -
Phenylacetaldehyde:NAD+ oxidoreductase (1.2.1.5|1.2.1.39) | water + NAD(1-) + phenylacetaldehyde => 2 H+ + NADH(2-) + phenylacetate | mitochondrion | 1.2.1.5, 1.2.1.39 | NP_015019.1 or NP_010996.2 | -
L-Phenylalanine:2-oxoglutarate aminotransferase (2.6.1.1|2.6.1.5|2.6.1.9|2.6.1.57) | L-glutamate + keto-phenylpyruvate <=> 2-oxoglutarate + L-phenylalanine zwitterion | cytosol | 2.6.1.1, 2.6.1.5, 2.6.1.9, 2.6.1.57 | NP_012150.1 or NP_011313.1 or NP_013127.2 | -
L-Phenylalanine:2-oxoglutarate aminotransferase (2.6.1.1|2.6.1.5|2.6.1.9|2.6.1.57) | L-glutamate + keto-phenylpyruvate <=> 2-oxoglutarate + L-phenylalanine zwitterion | mitochondrion | 2.6.1.1, 2.6.1.5, 2.6.1.9, 2.6.1.57 | NP_013243.1 or NP_012816.1 | -
2-phenylacetamide amidohydrolase (3.5.1.4) | water + 2-phenylacetamide => ammonium + phenylacetate | cytosol | 3.5.1.4 | NP_013521.3 or NP_010528.3 | -
D-phenylalanine N-acetyltransferase | acetyl-CoA(4-) + D-phenylalanine <=> coenzyme A(4-) + N-acetyl-D-phenylalanine | cytosol | 2.3.1.36 | NP_015519.1 or NP_010848.1 | -